Tryptophan metabolism in Streptococcus anginosus 1 2 62CV
Subsystem of AGORA2 Streptococcus anginosus 1 2 62CV, a genome-scale metabolic model of Streptococcus anginosus 1 2 62CV, version 2.01. It holds 4 reactions and 3 genes.

1. Acetyl Coenzyme A C-Acetyltransferase, EC 2.3.1.9
   2 Acetyl-CoA <-> Acetoacetyl-CoA + CoA  (cytosol)
   Genes: 742820.3.peg.452 or 742820.3.peg.452

2. tryptophan synthase (indoleglycerol phosphate), EC 4.2.1.20
   C-(3-Indolyl)-glycerol 3-phosphate + L-serine -> Glyceraldehyde 3-phosphate + H2O + L-tryptophan  (cytosol)
   Genes: 742820.3.1006_11.peg

3. tryptophan synthase (indoleglycerol phosphate), EC 4.1.2.8, 4.2.1.20
   C-(3-Indolyl)-glycerol 3-phosphate -> Glyceraldehyde 3-phosphate + Indole  (cytosol)
   Genes: 742820.3.peg.1006

4. tryptophan synthase (indole), EC 4.2.1.122, 4.2.1.20
   Indole + L-serine -> H2O + L-tryptophan  (cytosol)
   Genes: 742820.3.peg.1006

Genes: 742820.3.peg.452, 742820.3.1006_11.peg, 742820.3.peg.1006